471876.6 (emmamglass/PATHGENN): Methane metabolism
Organism: Streptococcus pyogenes NZ131
7 reactions and 6 genes.
The model file names no subsystems; reactions are grouped by the subsystem or pathway that their identifiers have in BiGG, VMH, KEGG or MetaCyc, so a group may be only a fragment of its pathway.
The model names genes by KEGG entries, such as msj:MSSAC_0660. These are probably homologs, not this organism's own genes.

1. (2S)-Lactyl-2-Diphospho-5'-Guanosine:7,8-Didemethyl-8-Hydroxy-5-Deazariboflavin Lactylphosphotransferase, EC 2.7.8.28
   7,8-didemethyl-8-hydroxy-5-deazariboflavin + lactyl-(2)-diphospho-(5')-guanosine -> 10-[(2S,3S,4R)-5-{[(1S)-1-carboxylatoethyl phosphonato]oxy}-2,3,4-trihydroxypentyl]-8-hydroxy- 2,4-dioxo-2H,3H,4H,10H-pyrimido[4,5-b]quinolin-3-ide + H+ + GMP  (cytosol)
   Genes: msj:MSSAC_0660

2. L-glutamate:coenzyme F420-0 ligase (GDP-forming), EC 6.3.2.31
   L-Glutamate + GTP + 10-[(2S,3S,4R)-5-{[(1S)-1-carboxylatoethyl phosphonato]oxy}-2,3,4-trihydroxypentyl]-8-hydroxy- 2,4-dioxo-2H,3H,4H,10H-pyrimido[4,5-b]quinolin-3-ide -> Coenzyme F420-1 + Phosphate + GDP + H+  (cytosol)
   Genes: soz:Spy49_0453

3. L-glutamate:coenzyme F420-1 ligase (GDP-forming), EC 6.3.2.34
   Coenzyme F420-1 + L-Glutamate + GTP -> Coenzyme F420 + Phosphate + GDP + H+  (cytosol)
   Genes: soz:Spy49_0453

4. Phosphofructokinase, EC 2.7.1.11
   ATP + D-fructose-6-phosphate <-> D-fructose-1,6-bisphosphate + ADP + H+  (cytosol)
   Genes: spm:spyM18_1231

5. Fructose-Bisphosphate Aldolase, Putative, EC 4.1.2.13
   Glycerone-phosphate + Glyceraldehyde3-phosphate <-> D-fructose-1,6-bisphosphate  (cytosol)
   Genes: spy:SPy_1889

6. 5,10-methylenetetrahydromethanopterin:glycine hydroxymethyltransferase, EC 2.1.2.-, 2.1.2.1
   H4MPT + L-Serine <-> 5,10-Methylenetetrahydromethanopterin + H2O + Glycine  (cytosol)
   Genes: soz:Spy49_0898

7. S-FORMYLGLUTATHIONE-HYDROLASE-RXN, EC 3.1.2.12
   S-Formylglutathione + H2O <-> GSH + Formate + H+  (cytosol)
   Genes: pgi:PG_0425